A KEGG organism pathway
Organism: Sphingomonas sp. J315 (Prokaryotes > Bacteria > Alphaproteobacteria > Sphingomonas)
Projected from a reference pathway through KEGG orthologs, so not all of it need apply to this organism.
Only part of this genome's gene assignments is listed here.

[Reactions]
  L-Glutamate <=> Ammonia + 2-Oxoglutarate. L-Glutamate + NADP+ + H2O <=> 2-Oxoglutarate + Ammonia + NADPH + H+ (R00248, EC 1.4.1.13). Catalysed by glutamate synthase (NADPH) large chain: gltB (LRS08_08280).
  L-Glutamine + 2-Oxoglutarate => L-Glutamate. 2 L-Glutamate + NADP+ <=> L-Glutamine + 2-Oxoglutarate + NADPH + H+ (R00114, EC 1.4.1.13). Catalysed by glutamate synthase (NADPH) large chain: gltB.
  L-Glutamate => L-Glutamine. ATP + L-Glutamate + Ammonia <=> ADP + Orthophosphate + L-Glutamine (R00253, EC 6.3.1.2). Catalysed by glutamine synthetase: glnA (LRS08_02615).
  L-Glutamine => Ammonia + L-Glutamate. L-Glutamine + H2O <=> L-Glutamate + Ammonia (R00256, EC 6.3.5.5). Catalysed by carbamoyl-phosphate synthase large subunit: carB (LRS08_19525).
  L-Glutamine => Carbamoyl phosphate. 2 ATP + L-Glutamine + HCO3- + H2O <=> 2 ADP + Orthophosphate + L-Glutamate + Carbamoyl phosphate (R00575, EC 6.3.5.5). Catalysed by carbamoyl-phosphate synthase large subunit: carB.
  L-Glutamine => 5-Phosphoribosylamine. 5-Phosphoribosylamine + Diphosphate + L-Glutamate <=> L-Glutamine + 5-Phospho-alpha-D-ribose 1-diphosphate + H2O (R01072, EC 2.4.2.14). Catalysed by amidophosphoribosyltransferase: purF (LRS08_15120).
  N6-(1,2-Dicarboxyethyl)-AMP => Fumarate. N6-(1,2-Dicarboxyethyl)-AMP <=> Fumarate + AMP (R01083, EC 4.3.2.2). Catalysed by adenylosuccinate lyase: purB (LRS08_03490).
  N-(L-Arginino)succinate => Fumarate. N-(L-Arginino)succinate <=> Fumarate + L-Arginine (R01086, EC 4.3.2.1). Catalysed by argininosuccinate lyase: argH (LRS08_08820).

The pathway described above: Alanine, aspartate and glutamate metabolism - Sphingomonas sp. J315
KEGG pathway spjn00250
Class: Metabolism > Amino acid metabolism
